Benzoate degradation in Lentilactobacillus parabuchneri
Subsystem of Lactobacillus parabuchneri strain FAM23169 (Tjmoutinho/Lactobacillus), a genome-scale metabolic model of Lentilactobacillus parabuchneri. It holds 3 reactions and 4 genes.
The model file names no subsystems; reactions are grouped by the subsystem or pathway that their identifiers have in BiGG, VMH, KEGG or MetaCyc, so a group may be only a fragment of its pathway.

reaction | equation | compartment | EC | gene rule | PMID
(S)-3-Hydroxybutanoyl-CoA:NADP+ oxidoreductase | NADP + (S)-3-Hydroxybutyryl-CoA <=> NADPH + H+ + Acetoacetyl-CoA | cytosol | 1.1.1.157 | (152331_._28_._peg_._1033 or 152331_._28_._peg_._1865 or 152331_._28_._peg_._918) or (152331_._28_._peg_._1033 or 152331_._28_._peg_._1865 or 152331_._28_._peg_._918) | -
4-Carboxymuconolactone carboxy-lyase | H+ + 4-Carboxymuconolactone => CO2 + 3-oxoadipate-enol-lactone | cytosol | 4.1.1.44 | 152331_._28_._peg_._1573 | -
4-hydroxybenzoate,NADPH:oxygen oxidoreductase (1-hydroxylating, decarboxylating) | H2O + NADP + CO2 + Quinol => NADPH + O2 + 2 H+ + 4-Hydroxybenzoate | cytosol | 1.14.13.64 | - | -

Genes: 152331_._28_._peg_._1033, 152331_._28_._peg_._1865, 152331_._28_._peg_._918, 152331_._28_._peg_._1573